Pathway: Metabolic pathways - Clavispora lusitaniae CBS 6936 (part 1 of 8)
KEGG pathway clus01100
Organism: Clavispora lusitaniae CBS 6936 (Eukaryotes > Fungi > Ascomycetes > Pichiomycetes)
Genes are placed on KEGG's reference pathway by orthology. The organism may not use every step.
Class: Pathway map

[Fatty acid biosynthesis, elongation (module M00083, complete in this genome)]
1) Acetyl-[acyl-carrier protein] + Malonyl-[acyl-carrier protein] <=> Acetoacetyl-[acp]. Acetyl-[acyl-carrier protein] + Malonyl-[acyl-carrier protein] <=> Acetoacetyl-[acp] + CO2 + Acyl-carrier protein (R04355, EC 2.3.1.179, 2.3.1.86). Catalysed by fatty acid synthase subunit alpha, fungi type: A9F13_04g03652; 3-oxoacyl-[acyl-carrier-protein] synthase II: A9F13_02g03454.
2) Acetoacetyl-[acp] <=> (3R)-3-Hydroxybutanoyl-[acyl-carrier protein]. (3R)-3-Hydroxybutanoyl-[acyl-carrier protein] + NADP+ <=> Acetoacetyl-[acp] + NADPH + H+ (R04533, EC 1.1.1.100, 2.3.1.86). Catalysed by 3-oxoacyl-[acyl-carrier protein] reductase: A9F13_12g00638; fatty acid synthase subunit alpha, fungi type: A9F13_04g03652.
3) (3R)-3-Hydroxybutanoyl-[acyl-carrier protein] <=> But-2-enoyl-[acyl-carrier protein]. (3R)-3-Hydroxybutanoyl-[acyl-carrier protein] <=> But-2-enoyl-[acyl-carrier protein] + H2O (R04428, EC 2.3.1.86, 4.2.1.-). Catalysed by fatty acid synthase subunit beta, fungi type: A9F13_01g07634; 3-hydroxyacyl-thioester dehydratase, fungi type: A9F13_03g01969.
4) But-2-enoyl-[acyl-carrier protein] <=> Butyryl-[acp]. Butyryl-[acp] + NADP+ <=> But-2-enoyl-[acyl-carrier protein] + NADPH + H+ (R04430, EC 2.3.1.86, 1.3.1.-). Catalysed by fatty acid synthase subunit beta, fungi type: A9F13_01g07634; mitochondrial enoyl-[acyl-carrier protein] reductase / trans-2-enoyl-CoA reductase: A9F13_10g01672.
5) Butyryl-[acp] + Malonyl-[acyl-carrier protein] <=> 3-Oxohexanoyl-[acp]. Butyryl-[acp] + Malonyl-[acyl-carrier protein] <=> 3-Oxohexanoyl-[acp] + CO2 + Acyl-carrier protein (R04952, EC 2.3.1.179, 2.3.1.86). Catalysed by fatty acid synthase subunit alpha, fungi type: A9F13_04g03652; 3-oxoacyl-[acyl-carrier-protein] synthase II: A9F13_02g03454.
6) 3-Oxohexanoyl-[acp] <=> (3R)-3-Hydroxyhexanoyl-[acyl-carrier protein]. (3R)-3-Hydroxyhexanoyl-[acyl-carrier protein] + NADP+ <=> 3-Oxohexanoyl-[acp] + NADPH + H+ (R04953, EC 1.1.1.100, 2.3.1.86). Catalysed by 3-oxoacyl-[acyl-carrier protein] reductase: A9F13_12g00638; fatty acid synthase subunit alpha, fungi type: A9F13_04g03652.
7) (3R)-3-Hydroxyhexanoyl-[acyl-carrier protein] <=> trans-Hex-2-enoyl-[acp]. (3R)-3-Hydroxyhexanoyl-[acyl-carrier protein] <=> trans-Hex-2-enoyl-[acp] + H2O (R04954, EC 2.3.1.86, 4.2.1.-). Catalysed by fatty acid synthase subunit beta, fungi type: A9F13_01g07634; 3-hydroxyacyl-thioester dehydratase, fungi type: A9F13_03g01969.
8) trans-Hex-2-enoyl-[acp] <=> Hexanoyl-[acp]. Hexanoyl-[acp] + NADP+ <=> trans-Hex-2-enoyl-[acp] + NADPH + H+ (R04956, EC 2.3.1.86, 1.3.1.-). Catalysed by fatty acid synthase subunit beta, fungi type: A9F13_01g07634; mitochondrial enoyl-[acyl-carrier protein] reductase / trans-2-enoyl-CoA reductase: A9F13_10g01672.
9) Hexanoyl-[acp] + Malonyl-[acyl-carrier protein] <=> 3-Oxooctanoyl-[acp]. Hexanoyl-[acp] + Malonyl-[acyl-carrier protein] <=> 3-Oxooctanoyl-[acp] + CO2 + Acyl-carrier protein (R04957, EC 2.3.1.179, 2.3.1.86). Catalysed by fatty acid synthase subunit alpha, fungi type: A9F13_04g03652; 3-oxoacyl-[acyl-carrier-protein] synthase II: A9F13_02g03454.
10) 3-Oxooctanoyl-[acp] <=> (3R)-3-Hydroxyoctanoyl-[acyl-carrier protein]. (3R)-3-Hydroxyoctanoyl-[acyl-carrier protein] + NADP+ <=> 3-Oxooctanoyl-[acp] + NADPH + H+ (R04536, EC 1.1.1.100, 2.3.1.86). Catalysed by 3-oxoacyl-[acyl-carrier protein] reductase: A9F13_12g00638; fatty acid synthase subunit alpha, fungi type: A9F13_04g03652.
11) (3R)-3-Hydroxyoctanoyl-[acyl-carrier protein] <=> trans-Oct-2-enoyl-[acp]. (3R)-3-Hydroxyoctanoyl-[acyl-carrier protein] <=> trans-Oct-2-enoyl-[acp] + H2O (R04537, EC 2.3.1.86, 4.2.1.-). Catalysed by fatty acid synthase subunit beta, fungi type: A9F13_01g07634; 3-hydroxyacyl-thioester dehydratase, fungi type: A9F13_03g01969.
12) trans-Oct-2-enoyl-[acp] <=> Octanoyl-[acp]. Octanoyl-[acp] + NADP+ <=> trans-Oct-2-enoyl-[acp] + NADPH + H+ (R04959, EC 2.3.1.86, 1.3.1.-). Catalysed by fatty acid synthase subunit beta, fungi type: A9F13_01g07634; mitochondrial enoyl-[acyl-carrier protein] reductase / trans-2-enoyl-CoA reductase: A9F13_10g01672.
13) Octanoyl-[acp] + Malonyl-[acyl-carrier protein] <=> 3-Oxodecanoyl-[acp]. Octanoyl-[acp] + Malonyl-[acyl-carrier protein] <=> 3-Oxodecanoyl-[acp] + CO2 + Acyl-carrier protein (R04960, EC 2.3.1.179, 2.3.1.86). Catalysed by fatty acid synthase subunit alpha, fungi type: A9F13_04g03652; 3-oxoacyl-[acyl-carrier-protein] synthase II: A9F13_02g03454.
14) 3-Oxodecanoyl-[acp] <=> (3R)-3-Hydroxydecanoyl-[acyl-carrier protein]. (3R)-3-Hydroxydecanoyl-[acyl-carrier protein] + NADP+ <=> 3-Oxodecanoyl-[acp] + NADPH (R04534, EC 1.1.1.100, 2.3.1.86). Catalysed by 3-oxoacyl-[acyl-carrier protein] reductase: A9F13_12g00638; fatty acid synthase subunit alpha, fungi type: A9F13_04g03652.
15) (3R)-3-Hydroxydecanoyl-[acyl-carrier protein] <=> trans-Dec-2-enoyl-[acp]. (3R)-3-Hydroxydecanoyl-[acyl-carrier protein] <=> trans-Dec-2-enoyl-[acp] + H2O (R04535, EC 2.3.1.86, 4.2.1.-). Catalysed by fatty acid synthase subunit beta, fungi type: A9F13_01g07634; 3-hydroxyacyl-thioester dehydratase, fungi type: A9F13_03g01969.
16) trans-Dec-2-enoyl-[acp] <=> Decanoyl-[acp]. Decanoyl-[acp] + NADP+ <=> trans-Dec-2-enoyl-[acp] + NADPH + H+ (R04962, EC 2.3.1.86, 1.3.1.-). Catalysed by fatty acid synthase subunit beta, fungi type: A9F13_01g07634; mitochondrial enoyl-[acyl-carrier protein] reductase / trans-2-enoyl-CoA reductase: A9F13_10g01672.
17) Decanoyl-[acp] + Malonyl-[acyl-carrier protein] <=> 3-Oxododecanoyl-[acp]. Decanoyl-[acp] + Malonyl-[acyl-carrier protein] <=> 3-Oxododecanoyl-[acp] + CO2 + Acyl-carrier protein (R04963, EC 2.3.1.179, 2.3.1.86). Catalysed by fatty acid synthase subunit alpha, fungi type: A9F13_04g03652; 3-oxoacyl-[acyl-carrier-protein] synthase II: A9F13_02g03454.
18) 3-Oxododecanoyl-[acp] <=> (3R)-3-Hydroxydodecanoyl-[acyl-carrier protein]. (3R)-3-Hydroxydodecanoyl-[acyl-carrier protein] + NADP+ <=> 3-Oxododecanoyl-[acp] + NADPH + H+ (R04964, EC 1.1.1.100, 2.3.1.86). Catalysed by 3-oxoacyl-[acyl-carrier protein] reductase: A9F13_12g00638; fatty acid synthase subunit alpha, fungi type: A9F13_04g03652.
19) (3R)-3-Hydroxydodecanoyl-[acyl-carrier protein] <=> trans-Dodec-2-enoyl-[acp]. (3R)-3-Hydroxydodecanoyl-[acyl-carrier protein] <=> trans-Dodec-2-enoyl-[acp] + H2O (R04965, EC 2.3.1.86, 4.2.1.-). Catalysed by fatty acid synthase subunit beta, fungi type: A9F13_01g07634; 3-hydroxyacyl-thioester dehydratase, fungi type: A9F13_03g01969.
20) trans-Dodec-2-enoyl-[acp] <=> Dodecanoyl-[acyl-carrier protein]. Dodecanoyl-[acyl-carrier protein] + NADP+ <=> trans-Dodec-2-enoyl-[acp] + NADPH + H+ (R04725, EC 2.3.1.86, 1.3.1.-). Catalysed by fatty acid synthase subunit beta, fungi type: A9F13_01g07634; mitochondrial enoyl-[acyl-carrier protein] reductase / trans-2-enoyl-CoA reductase: A9F13_10g01672.
21) Dodecanoyl-[acyl-carrier protein] + Malonyl-[acyl-carrier protein] <=> 3-Oxotetradecanoyl-[acp]. Dodecanoyl-[acyl-carrier protein] + Malonyl-[acyl-carrier protein] <=> 3-Oxotetradecanoyl-[acp] + CO2 + Acyl-carrier protein (R04726, EC 2.3.1.179, 2.3.1.86). Catalysed by fatty acid synthase subunit alpha, fungi type: A9F13_04g03652; 3-oxoacyl-[acyl-carrier-protein] synthase II: A9F13_02g03454.
22) 3-Oxotetradecanoyl-[acp] <=> (3R)-3-Hydroxytetradecanoyl-[acyl-carrier protein]. (3R)-3-Hydroxytetradecanoyl-[acyl-carrier protein] + NADP+ <=> 3-Oxotetradecanoyl-[acp] + NADPH + H+ (R04566, EC 1.1.1.100, 2.3.1.86). Catalysed by 3-oxoacyl-[acyl-carrier protein] reductase: A9F13_12g00638; fatty acid synthase subunit alpha, fungi type: A9F13_04g03652.
23) (3R)-3-Hydroxytetradecanoyl-[acyl-carrier protein] <=> trans-Tetradec-2-enoyl-[acp]. (3R)-3-Hydroxytetradecanoyl-[acyl-carrier protein] <=> trans-Tetradec-2-enoyl-[acp] + H2O (R04568, EC 2.3.1.86, 4.2.1.-). Catalysed by fatty acid synthase subunit beta, fungi type: A9F13_01g07634; 3-hydroxyacyl-thioester dehydratase, fungi type: A9F13_03g01969.
24) trans-Tetradec-2-enoyl-[acp] <=> Tetradecanoyl-[acp]. Tetradecanoyl-[acp] + NADP+ <=> trans-Tetradec-2-enoyl-[acp] + NADPH + H+ (R04967, EC 2.3.1.86, 1.3.1.-). Catalysed by fatty acid synthase subunit beta, fungi type: A9F13_01g07634; mitochondrial enoyl-[acyl-carrier protein] reductase / trans-2-enoyl-CoA reductase: A9F13_10g01672.
25) Tetradecanoyl-[acp] + Malonyl-[acyl-carrier protein] <=> 3-Oxohexadecanoyl-[acp]. Tetradecanoyl-[acp] + Malonyl-[acyl-carrier protein] <=> 3-Oxohexadecanoyl-[acp] + CO2 + Acyl-carrier protein (R04968, EC 2.3.1.179, 2.3.1.86). Catalysed by fatty acid synthase subunit alpha, fungi type: A9F13_04g03652; 3-oxoacyl-[acyl-carrier-protein] synthase II: A9F13_02g03454.
26) 3-Oxohexadecanoyl-[acp] <=> (3R)-3-Hydroxypalmitoyl-[acyl-carrier protein]. (3R)-3-Hydroxypalmitoyl-[acyl-carrier protein] + NADP+ <=> 3-Oxohexadecanoyl-[acp] + NADPH + H+ (R04543, EC 1.1.1.100, 2.3.1.86). Catalysed by 3-oxoacyl-[acyl-carrier protein] reductase: A9F13_12g00638; fatty acid synthase subunit alpha, fungi type: A9F13_04g03652.
27) (3R)-3-Hydroxypalmitoyl-[acyl-carrier protein] <=> trans-Hexadec-2-enoyl-[acp]. (3R)-3-Hydroxypalmitoyl-[acyl-carrier protein] <=> trans-Hexadec-2-enoyl-[acp] + H2O (R04544, EC 2.3.1.86, 4.2.1.-). Catalysed by fatty acid synthase subunit beta, fungi type: A9F13_01g07634; 3-hydroxyacyl-thioester dehydratase, fungi type: A9F13_03g01969.
28) trans-Hexadec-2-enoyl-[acp] <=> Hexadecanoyl-[acp]. Hexadecanoyl-[acp] + NADP+ <=> trans-Hexadec-2-enoyl-[acp] + NADPH + H+ (R04970, EC 2.3.1.86, 1.3.1.-). Catalysed by fatty acid synthase subunit beta, fungi type: A9F13_01g07634; mitochondrial enoyl-[acyl-carrier protein] reductase / trans-2-enoyl-CoA reductase: A9F13_10g01672.

[Ergocalciferol biosynthesis, FPP => ergosterol/ergocalciferol (module M00102, complete in this genome)]
1) trans,trans-Farnesyl diphosphate <=> Presqualene diphosphate. 2 trans,trans-Farnesyl diphosphate <=> Diphosphate + Presqualene diphosphate (R00702, EC 2.5.1.21). Catalysed by farnesyl-diphosphate farnesyltransferase: A9F13_15g01562.
2) Presqualene diphosphate <=> Squalene. Presqualene diphosphate + NADPH + H+ <=> Diphosphate + Squalene + NADP+ (R02872, EC 2.5.1.21). Catalysed by farnesyl-diphosphate farnesyltransferase: A9F13_15g01562.
3) Squalene <=> (S)-2,3-Epoxysqualene. Squalene + Oxygen + [Reduced NADPH---hemoprotein reductase] <=> (S)-2,3-Epoxysqualene + [Oxidized NADPH---hemoprotein reductase] + H2O (R02874, EC 1.14.14.17). Catalysed by squalene monooxygenase: A9F13_02g03509.
4) (S)-2,3-Epoxysqualene <=> Lanosterol (R03199, EC 5.4.99.7). Catalysed by lanosterol synthase: A9F13_10g01925.
5) Lanosterol <=> 4,4-Dimethyl-5alpha-cholesta-8,14,24-trien-3beta-ol. Lanosterol + 3 [Reduced NADPH---hemoprotein reductase] + 3 Oxygen <=> 4,4-Dimethyl-5alpha-cholesta-8,14,24-trien-3beta-ol + Formate + 3 [Oxidized NADPH---hemoprotein reductase] + 4 H2O (R05640, EC 1.14.14.154). Catalysed by sterol 14alpha-demethylase: A9F13_03g02992.
6) 4,4-Dimethyl-5alpha-cholesta-8,14,24-trien-3beta-ol <=> 14-Demethyllanosterol. 14-Demethyllanosterol + NADP+ <=> 4,4-Dimethyl-5alpha-cholesta-8,14,24-trien-3beta-ol + NADPH + H+ (R05639, EC 1.3.1.70). Catalysed by Delta14-sterol reductase: A9F13_12g01540.
7) 14-Demethyllanosterol <=> 4alpha-Methylzymosterol-4-carboxylate. 14-Demethyllanosterol + 6 Ferrocytochrome b5 + 3 Oxygen + 6 H+ <=> 4alpha-Methylzymosterol-4-carboxylate + 6 Ferricytochrome b5 + 4 H2O (R07509, EC 1.14.18.9). Catalysed by methylsterol monooxygenase: A9F13_02g01804, A9F13_08g01859.
8) 4alpha-Methylzymosterol-4-carboxylate <=> 3-Keto-4-methylzymosterol. 4alpha-Methylzymosterol-4-carboxylate + NADP+ <=> 3-Keto-4-methylzymosterol + NADPH + H+ + CO2 (R07494, EC 1.1.1.170). Catalysed by sterol-4alpha-carboxylate 3-dehydrogenase (decarboxylating): A9F13_09g00891.
9) 3-Keto-4-methylzymosterol <=> 4alpha-Methylzymosterol. 3-Keto-4-methylzymosterol + NADPH + H+ <=> 4alpha-Methylzymosterol + NADP+ (R07495, EC 1.1.1.270). Catalysed by 3-keto steroid reductase: A9F13_23g00473.
10) 4alpha-Methylzymosterol <=> 4alpha-Carboxy-5alpha-cholesta-8,24-dien-3beta-ol. 4alpha-Methylzymosterol + 6 Ferrocytochrome b5 + 3 Oxygen + 6 H+ <=> 4alpha-Carboxy-5alpha-cholesta-8,24-dien-3beta-ol + 6 Ferricytochrome b5 + 4 H2O (R12403, EC 1.14.18.9). Catalysed by methylsterol monooxygenase: A9F13_02g01804, A9F13_08g01859.
11) 4alpha-Carboxy-5alpha-cholesta-8,24-dien-3beta-ol <=> Zymosterone. 4alpha-Carboxy-5alpha-cholesta-8,24-dien-3beta-ol + NADP+ <=> Zymosterone + NADPH + H+ + CO2 (R12404, EC 1.1.1.170). Catalysed by sterol-4alpha-carboxylate 3-dehydrogenase (decarboxylating): A9F13_09g00891.
12) Zymosterone <=> Zymosterol. Zymosterone + NADPH + H+ <=> Zymosterol + NADP+ (R12405, EC 1.1.1.270). Catalysed by 3-keto steroid reductase: A9F13_23g00473.
13) Zymosterol <=> Fecosterol. S-Adenosyl-L-methionine + Zymosterol <=> S-Adenosyl-L-homocysteine + Fecosterol (R04427, EC 2.1.1.41). Catalysed by sterol 24-C-methyltransferase: A9F13_07g01804.
14) Fecosterol <=> Episterol (R07497). Catalysed by C-8 sterol isomerase: A9F13_09g00198.
15) Episterol <=> 5-Dehydroepisterol. Episterol + 2 Ferrocytochrome b5 + Oxygen + 2 H+ <=> 5-Dehydroepisterol + 2 Ferricytochrome b5 + 2 H2O (R07491, EC 1.14.19.20). Catalysed by Delta7-sterol 5-desaturase: A9F13_03g01188.
16) 5-Dehydroepisterol <=> Ergosta-5,7,22,24(28)-tetraen-3beta-ol. 5-Dehydroepisterol + NADPH + H+ + Oxygen <=> Ergosta-5,7,22,24(28)-tetraen-3beta-ol + NADP+ + 2 H2O (R07506, EC 1.14.19.41). Catalysed by sterol 22-desaturase: A9F13_04g02805.
17) Ergosta-5,7,22,24(28)-tetraen-3beta-ol <=> Ergosterol. Ergosterol + NADP+ <=> Ergosta-5,7,22,24(28)-tetraen-3beta-ol + NADPH + H+ (R05641, EC 1.3.1.71). Catalysed by Delta24(24(1))-sterol reductase: A9F13_06g01507.
18) Ergosterol <=> Vitamin D2. Ergosterol + hn <=> Vitamin D2 (R03677). Non-enzymatic.

[N-glycan precursor biosynthesis (module M00055, complete in this genome)]
1) Dolichyl phosphate <=> N-Acetyl-D-glucosaminyldiphosphodolichol. UDP-N-acetyl-alpha-D-glucosamine + Dolichyl phosphate <=> UMP + N-Acetyl-D-glucosaminyldiphosphodolichol (R05969, EC 2.7.8.15). Catalysed by UDP-N-acetylglucosamine--dolichyl-phosphate N-acetylglucosaminephosphotransferase: A9F13_23g00836.
2) N-Acetyl-D-glucosaminyldiphosphodolichol <=> N,N'-Chitobiosyldiphosphodolichol. UDP-N-acetyl-D-glucosamine + N-Acetyl-D-glucosaminyldiphosphodolichol <=> UDP + N,N'-Chitobiosyldiphosphodolichol (R05970, EC 2.4.1.141). Catalysed by beta-1,4-N-acetylglucosaminyltransferase: A9F13_06g01848; beta-1,4-N-acetylglucosaminyltransferase: A9F13_03g03487.
3) N,N'-Chitobiosyldiphosphodolichol <=> (GlcNAc)2 (Man)1 (PP-Dol)1. GDP-D-mannose + N,N'-Chitobiosyldiphosphodolichol <=> GDP + G00003 (R05972, EC 2.4.1.142). Catalysed by beta-1,4-mannosyltransferase: A9F13_06g01287.
4) (GlcNAc)2 (Man)1 (PP-Dol)1 <=> (GlcNAc)2 (Man)2 (PP-Dol)1. GDP-D-mannose + G00003 <=> GDP + G00004 (R05973, EC 2.4.1.132). Catalysed by alpha-1,3/alpha-1,6-mannosyltransferase: A9F13_03g01507.
5) (GlcNAc)2 (Man)2 (PP-Dol)1 <=> (GlcNAc)2 (Man)3 (PP-Dol)1. GDP-D-mannose + G00004 <=> GDP + G00005 (R06238, EC 2.4.1.257). Catalysed by alpha-1,3/alpha-1,6-mannosyltransferase: A9F13_03g01507.
6) (GlcNAc)2 (Man)3 (PP-Dol)1 <=> (GlcNAc)2 (Man)4 (PP-Dol)1. G00005 + GDP-D-mannose <=> G10526 + GDP (R06127, EC 2.4.1.131). Catalysed by alpha-1,2-mannosyltransferase: A9F13_02g02563.
7) (GlcNAc)2 (Man)4 (PP-Dol)1 <=> (GlcNAc)2 (Man)5 (PP-Dol)1. G10526 + GDP-D-mannose <=> G00006 + GDP (R06128, EC 2.4.1.131). Catalysed by alpha-1,2-mannosyltransferase: A9F13_02g02563.
8) (GlcNAc)2 (Man)5 (PP-Dol)1 <=> (GlcNAc)2 (Man)6 (PP-Dol)1. Dolichyl phosphate D-mannose + G00006 <=> Dolichyl phosphate + G10595 (R06258, EC 2.4.1.258). Catalysed by alpha-1,3-mannosyltransferase: A9F13_14g00935.
9) (GlcNAc)2 (Man)6 (PP-Dol)1 <=> (GlcNAc)2 (Man)7 (PP-Dol)1. Dolichyl phosphate D-mannose + G10595 <=> Dolichyl phosphate + G10596 (R06259, EC 2.4.1.259). Catalysed by alpha-1,2-mannosyltransferase: A9F13_23g00737.
10) (GlcNAc)2 (Man)7 (PP-Dol)1 <=> (GlcNAc)2 (Man)8 (PP-Dol)1. Dolichyl phosphate D-mannose + G10596 <=> Dolichyl phosphate + G10597 (R06260, EC 2.4.1.260). Catalysed by alpha-1,6-mannosyltransferase: A9F13_04g02123.
11) (GlcNAc)2 (Man)8 (PP-Dol)1 <=> (GlcNAc)2 (Man)9 (PP-Dol)1. Dolichyl phosphate D-mannose + G10597 <=> Dolichyl phosphate + G00007 (R06261, EC 2.4.1.261). Catalysed by alpha-1,2-mannosyltransferase: A9F13_23g00737.
12) From the substrate of step 1: Dolichyl phosphate <=> Dolichyl beta-D-glucosyl phosphate. UDP-glucose + Dolichyl phosphate <=> UDP + Dolichyl beta-D-glucosyl phosphate (R01005, EC 2.4.1.117). Catalysed by dolichyl-phosphate beta-glucosyltransferase: A9F13_13g01298.
13) Dolichyl beta-D-glucosyl phosphate + (GlcNAc)2 (Man)9 (PP-Dol)1 <=> (Glc)1 (GlcNAc)2 (Man)9 (PP-Dol)1. Dolichyl D-glucosyl phosphate + G00007 <=> Dolichyl phosphate + G10598 (R06262, EC 2.4.1.267). Catalysed by alpha-1,3-glucosyltransferase: A9F13_11g01353.
14) (Glc)1 (GlcNAc)2 (Man)9 (PP-Dol)1 <=> (Glc)2 (GlcNAc)2 (Man)9 (PP-Dol)1. Dolichyl D-glucosyl phosphate + G10598 <=> Dolichyl phosphate + G10599 (R06263, EC 2.4.1.265). Catalysed by alpha-1,3-glucosyltransferase: A9F13_09g01089.
15) (Glc)2 (GlcNAc)2 (Man)9 (PP-Dol)1 <=> (Glc)3 (GlcNAc)2 (Man)9 (PP-Dol)1. Dolichyl D-glucosyl phosphate + G10599 <=> Dolichyl phosphate + G00008 (R06264, EC 2.4.1.256). Catalysed by alpha-1,2-glucosyltransferase: A9F13_08g01925.

[Citrate cycle (TCA cycle, Krebs cycle) (module M00009, complete in this genome)]
1) Acetyl-CoA + Oxaloacetate <=> Citrate. Citrate + CoA <=> Acetyl-CoA + H2O + Oxaloacetate (R00351, EC 2.3.3.1). Catalysed by citrate synthase: A9F13_01g01639.
2) Citrate <=> Isocitrate. Citrate <=> cis-Aconitate + H2O (R01325, EC 4.2.1.3). Catalysed by aconitate hydratase: A9F13_09g00506. Then: Isocitrate <=> cis-Aconitate + H2O (R01900, EC 4.2.1.3). Catalysed by aconitate hydratase: A9F13_09g00506. Alternatively: Citrate <=> Isocitrate (R01324, EC 4.2.1.3). Catalysed by aconitate hydratase: A9F13_09g00506.
3) Isocitrate <=> 2-Oxoglutarate. Isocitrate + NADP+ <=> Oxalosuccinate + NADPH + H+ (R01899, EC 1.1.1.42). Catalysed by isocitrate dehydrogenase: A9F13_02g02145, A9F13_13g01276. Then: Oxalosuccinate <=> 2-Oxoglutarate + CO2 (R00268, EC 1.1.1.42). Catalysed by isocitrate dehydrogenase: A9F13_02g02145, A9F13_13g01276. Alternatively: Isocitrate + NADP+ <=> 2-Oxoglutarate + CO2 + NADPH + H+ (R00267, EC 1.1.1.42). Catalysed by isocitrate dehydrogenase: A9F13_02g02145, A9F13_13g01276. Alternatively: Isocitrate + NAD+ <=> 2-Oxoglutarate + CO2 + NADH + H+ (R00709, EC 1.1.1.41). Catalysed by isocitrate dehydrogenase (NAD+): A9F13_05g01551, A9F13_23g00770.
4) 2-Oxoglutarate + Enzyme N6-(lipoyl)lysine => [Dihydrolipoyllysine-residue succinyltransferase] S-succinyldihydrolipoyllysine. 2-Oxoglutarate + Thiamin diphosphate <=> 3-Carboxy-1-hydroxypropyl-ThPP + CO2 (R00621, EC 1.2.4.2). Catalysed by 2-oxoglutarate dehydrogenase E1 component: A9F13_04g03047. Then: 3-Carboxy-1-hydroxypropyl-ThPP + Enzyme N6-(lipoyl)lysine <=> [Dihydrolipoyllysine-residue succinyltransferase] S-succinyldihydrolipoyllysine + Thiamin diphosphate (R03316, EC 1.2.4.2). Catalysed by 2-oxoglutarate dehydrogenase E1 component: A9F13_04g03047. Alternatively: 2-Oxoglutarate + Enzyme N6-(lipoyl)lysine <=> [Dihydrolipoyllysine-residue succinyltransferase] S-succinyldihydrolipoyllysine + CO2 (R01700, EC 1.2.4.2). Catalysed by 2-oxoglutarate dehydrogenase E1 component: A9F13_04g03047.
5) [Dihydrolipoyllysine-residue succinyltransferase] S-succinyldihydrolipoyllysine => Succinyl-CoA + Enzyme N6-(dihydrolipoyl)lysine. Succinyl-CoA + Enzyme N6-(dihydrolipoyl)lysine <=> CoA + [Dihydrolipoyllysine-residue succinyltransferase] S-succinyldihydrolipoyllysine (R02570, EC 2.3.1.61). Catalysed by 2-oxoglutarate dehydrogenase E2 component (dihydrolipoamide succinyltransferase): A9F13_06g03124.
6) Enzyme N6-(dihydrolipoyl)lysine <=> Enzyme N6-(lipoyl)lysine. Enzyme N6-(dihydrolipoyl)lysine + NAD+ <=> Enzyme N6-(lipoyl)lysine + NADH + H+ (R07618, EC 1.8.1.4). Catalysed by dihydrolipoyl dehydrogenase: A9F13_13g01309.
7) Succinyl-CoA <=> Succinate. GTP + Succinate + CoA <=> GDP + Orthophosphate + Succinyl-CoA (R00432, EC 6.2.1.4). Catalysed by succinyl-CoA synthetase alpha subunit: A9F13_01g05610; succinyl-CoA synthetase beta subunit: A9F13_28g00286. Alternatively: ITP + Succinate + CoA <=> IDP + Orthophosphate + Succinyl-CoA (R00727, EC 6.2.1.4). Catalysed by succinyl-CoA synthetase alpha subunit: A9F13_01g05610; succinyl-CoA synthetase beta subunit: A9F13_28g00286.
8) Succinate <=> Fumarate. Quinone + Succinate <=> Hydroquinone + Fumarate (R02164, EC 1.3.5.1). Catalysed by succinate dehydrogenase (ubiquinone) flavoprotein subunit: A9F13_15g01474; succinate dehydrogenase (ubiquinone) iron-sulfur subunit: A9F13_01g01177; succinate dehydrogenase (ubiquinone) cytochrome b560 subunit: A9F13_12g01177; succinate dehydrogenase (ubiquinone) membrane anchor subunit: A9F13_01g05896, A9F13_17g00165.
9) Fumarate <=> (S)-Malate. (S)-Malate <=> Fumarate + H2O (R01082, EC 4.2.1.2). Catalysed by fumarate hydratase, class II: A9F13_01g06523.
10) (S)-Malate <=> Oxaloacetate. (S)-Malate + NAD+ <=> Oxaloacetate + NADH + H+ (R00342, EC 1.1.1.37). Catalysed by malate dehydrogenase: A9F13_03g01100, A9F13_04g01562, A9F13_04g01815.

[Pentose phosphate pathway (Pentose phosphate cycle) (module M00004, complete in this genome)]
1) beta-D-Glucose 6-phosphate <=> D-Glucono-1,5-lactone 6-phosphate. beta-D-Glucose 6-phosphate + NADP+ <=> D-Glucono-1,5-lactone 6-phosphate + NADPH + H+ (R02736, EC 1.1.1.363, 1.1.1.49). Catalysed by glucose-6-phosphate 1-dehydrogenase: A9F13_02g04323. Alternatively: beta-D-Glucose 6-phosphate + NAD+ <=> D-Glucono-1,5-lactone 6-phosphate + NADH + H+ (R10907, EC 1.1.1.363). Catalysed by glucose-6-phosphate 1-dehydrogenase: A9F13_02g04323.
2) D-Glucono-1,5-lactone 6-phosphate <=> 6-Phospho-D-gluconate. D-Glucono-1,5-lactone 6-phosphate + H2O <=> 6-Phospho-D-gluconate (R02035, EC 3.1.1.31). Catalysed by 6-phosphogluconolactonase: A9F13_18g00660, A9F13_28g00220.
3) 6-Phospho-D-gluconate <=> D-Ribulose 5-phosphate. 6-Phospho-D-gluconate + NADP+ <=> D-Ribulose 5-phosphate + CO2 + NADPH + H+ (R01528, EC 1.1.1.44). Catalysed by 6-phosphogluconate dehydrogenase: A9F13_04g02816. Alternatively: 6-Phospho-D-gluconate + NAD+ <=> D-Ribulose 5-phosphate + CO2 + NADH + H+ (R10221, EC 1.1.1.343). Catalysed by 6-phosphogluconate dehydrogenase: A9F13_04g02816.
4) D-Ribulose 5-phosphate <=> D-Xylulose 5-phosphate (R01529, EC 5.1.3.1). Catalysed by ribulose-phosphate 3-epimerase: A9F13_09g01133.
5) From the product of step 3: D-Ribulose 5-phosphate <=> D-Ribose 5-phosphate. D-Ribose 5-phosphate <=> D-Ribulose 5-phosphate (R01056, EC 5.3.1.6). Catalysed by ribose 5-phosphate isomerase A: A9F13_07g00286.
6) D-Ribose 5-phosphate + D-Xylulose 5-phosphate <=> Sedoheptulose 7-phosphate + D-Glyceraldehyde 3-phosphate. Sedoheptulose 7-phosphate + D-Glyceraldehyde 3-phosphate <=> D-Ribose 5-phosphate + D-Xylulose 5-phosphate (R01641, EC 2.2.1.1). Catalysed by transketolase: A9F13_20g01034.
7) Sedoheptulose 7-phosphate + D-Glyceraldehyde 3-phosphate <=> D-Erythrose 4-phosphate + D-Fructose 6-phosphate (R08575, EC 2.2.1.2). Catalysed by transaldolase: A9F13_02g01859.
8) D-Erythrose 4-phosphate + D-Xylulose 5-phosphate <=> D-Fructose 6-phosphate + D-Glyceraldehyde 3-phosphate. D-Fructose 6-phosphate + D-Glyceraldehyde 3-phosphate <=> D-Erythrose 4-phosphate + D-Xylulose 5-phosphate (R01067, EC 2.2.1.1). Catalysed by transketolase: A9F13_20g01034.
9) D-Fructose 6-phosphate <=> alpha-D-Glucose 6-phosphate. alpha-D-Glucose 6-phosphate <=> D-Fructose 6-phosphate (R13199, EC 5.3.1.9). Catalysed by glucose-6-phosphate isomerase: A9F13_09g02002.
10) alpha-D-Glucose 6-phosphate <=> beta-D-Glucose 6-phosphate (R02739, EC 5.1.3.15, 5.3.1.9). Catalysed by glucose-6-phosphate 1-epimerase: A9F13_07g01529; glucose-6-phosphate isomerase: A9F13_09g02002.

[Valine/isoleucine biosynthesis, pyruvate => valine / 2-oxobutanoate => isoleucine (module M00019, complete in this genome)]
1) Pyruvate <=> (S)-2-Acetolactate. (S)-2-Acetolactate + CO2 <=> 2 Pyruvate (R00226, EC 2.2.1.6). Catalysed by acetolactate synthase I/II/III large subunit: A9F13_07g01991; acetolactate synthase I/III small subunit: A9F13_02g03256.
2) (S)-2-Acetolactate <=> 3-Hydroxy-3-methyl-2-oxobutanoic acid (R05071, EC 1.1.1.86). Catalysed by ketol-acid reductoisomerase: A9F13_06g02926.
3) 3-Hydroxy-3-methyl-2-oxobutanoic acid => (R)-2,3-Dihydroxy-3-methylbutanoate. (R)-2,3-Dihydroxy-3-methylbutanoate + NADP+ <=> 3-Hydroxy-3-methyl-2-oxobutanoic acid + NADPH + H+ (R04440, EC 1.1.1.86). Catalysed by ketol-acid reductoisomerase: A9F13_06g02926.
  Alternative to steps 2-3: (S)-2-Acetolactate => (R)-2,3-Dihydroxy-3-methylbutanoate. (R)-2,3-Dihydroxy-3-methylbutanoate + NADP+ <=> (S)-2-Acetolactate + NADPH + H+ (R04439, EC 1.1.1.86). Catalysed by ketol-acid reductoisomerase: A9F13_06g02926.
4) (R)-2,3-Dihydroxy-3-methylbutanoate <=> 3-Methyl-2-oxobutanoic acid. (R)-2,3-Dihydroxy-3-methylbutanoate <=> 3-Methyl-2-oxobutanoic acid + H2O (R04441, EC 4.2.1.9). Catalysed by dihydroxy-acid dehydratase: A9F13_06g00132.
5) 3-Methyl-2-oxobutanoic acid <=> L-Valine. L-Valine + 2-Oxoglutarate <=> 3-Methyl-2-oxobutanoic acid + L-Glutamate (R01214, EC 2.6.1.42). Catalysed by branched-chain amino acid aminotransferase: A9F13_08g02541.
6) New starting compound: 2-Oxobutanoate <=> (S)-2-Aceto-2-hydroxybutanoate. Pyruvate + 2-Oxobutanoate <=> (S)-2-Aceto-2-hydroxybutanoate + CO2 (R08648, EC 2.2.1.6). Catalysed by acetolactate synthase I/II/III large subunit: A9F13_07g01991; acetolactate synthase I/III small subunit: A9F13_02g03256.
7) (S)-2-Aceto-2-hydroxybutanoate <=> (R)-3-Hydroxy-3-methyl-2-oxopentanoate (R05069, EC 1.1.1.86). Catalysed by ketol-acid reductoisomerase: A9F13_06g02926.
8) (R)-3-Hydroxy-3-methyl-2-oxopentanoate => (R)-2,3-Dihydroxy-3-methylpentanoate. (R)-2,3-Dihydroxy-3-methylpentanoate + NADP+ <=> (R)-3-Hydroxy-3-methyl-2-oxopentanoate + NADPH + H+ (R05068, EC 1.1.1.86). Catalysed by ketol-acid reductoisomerase: A9F13_06g02926.
9) (R)-2,3-Dihydroxy-3-methylpentanoate <=> (S)-3-Methyl-2-oxopentanoic acid. (R)-2,3-Dihydroxy-3-methylpentanoate <=> (S)-3-Methyl-2-oxopentanoic acid + H2O (R05070, EC 4.2.1.9). Catalysed by dihydroxy-acid dehydratase: A9F13_06g00132.
10) (S)-3-Methyl-2-oxopentanoic acid <=> L-Isoleucine. L-Isoleucine + 2-Oxoglutarate <=> (S)-3-Methyl-2-oxopentanoic acid + L-Glutamate (R02199, EC 2.6.1.42). Catalysed by branched-chain amino acid aminotransferase: A9F13_08g02541.

[Histidine biosynthesis, PRPP => histidine (module M00026, complete in this genome)]
1) 5-Phospho-alpha-D-ribose 1-diphosphate <=> 1-(5-Phospho-D-ribosyl)-ATP. 1-(5-Phospho-D-ribosyl)-ATP + Diphosphate <=> ATP + 5-Phospho-alpha-D-ribose 1-diphosphate (R01071, EC 2.4.2.17). Catalysed by ATP phosphoribosyltransferase: A9F13_02g01507.
2) 1-(5-Phospho-D-ribosyl)-ATP <=> Phosphoribosyl-AMP. 1-(5-Phospho-D-ribosyl)-ATP + H2O <=> Phosphoribosyl-AMP + Diphosphate (R04035, EC 3.6.1.31). Catalysed by phosphoribosyl-ATP pyrophosphohydrolase / phosphoribosyl-AMP cyclohydrolase / histidinol dehydrogenase: A9F13_03g01078.
3) Phosphoribosyl-AMP <=> 5-(5-Phospho-D-ribosylaminoformimino)-1-(5-phosphoribosyl)-imidazole-4-carboxamide. Phosphoribosyl-AMP + H2O <=> 5-(5-Phospho-D-ribosylaminoformimino)-1-(5-phosphoribosyl)-imidazole-4-carboxamide (R04037, EC 3.5.4.19). Catalysed by phosphoribosyl-ATP pyrophosphohydrolase / phosphoribosyl-AMP cyclohydrolase / histidinol dehydrogenase: A9F13_03g01078.
4) 5-(5-Phospho-D-ribosylaminoformimino)-1-(5-phosphoribosyl)-imidazole-4-carboxamide <=> N-(5'-Phospho-D-1'-ribulosylformimino)-5-amino-1-(5''-phospho-D-ribosyl)-4-imidazolecarboxamide (R04640, EC 5.3.1.16). Catalysed by phosphoribosylformimino-5-aminoimidazole carboxamide ribotide isomerase: A9F13_10g01540.
5) N-(5'-Phospho-D-1'-ribulosylformimino)-5-amino-1-(5''-phospho-D-ribosyl)-4-imidazolecarboxamide <=> D-erythro-1-(Imidazol-4-yl)glycerol 3-phosphate. N-(5'-Phospho-D-1'-ribulosylformimino)-5-amino-1-(5''-phospho-D-ribosyl)-4-imidazolecarboxamide + L-Glutamine <=> D-erythro-1-(Imidazol-4-yl)glycerol 3-phosphate + 1-(5'-Phosphoribosyl)-5-amino-4-imidazolecarboxamide + L-Glutamate (R04558, EC 4.3.2.10). Catalysed by imidazole glycerol-phosphate synthase: A9F13_15g01232.
6) D-erythro-1-(Imidazol-4-yl)glycerol 3-phosphate <=> 3-(Imidazol-4-yl)-2-oxopropyl phosphate. D-erythro-1-(Imidazol-4-yl)glycerol 3-phosphate <=> 3-(Imidazol-4-yl)-2-oxopropyl phosphate + H2O (R03457, EC 4.2.1.19). Catalysed by imidazoleglycerol-phosphate dehydratase: A9F13_19g00572.
7) 3-(Imidazol-4-yl)-2-oxopropyl phosphate <=> L-Histidinol phosphate. L-Histidinol phosphate + 2-Oxoglutarate <=> 3-(Imidazol-4-yl)-2-oxopropyl phosphate + L-Glutamate (R03243, EC 2.6.1.9). Catalysed by histidinol-phosphate aminotransferase: A9F13_08g00616.
8) L-Histidinol phosphate <=> L-Histidinol. L-Histidinol phosphate + H2O <=> L-Histidinol + Orthophosphate (R03013, EC 3.1.3.15). Catalysed by histidinol-phosphatase (PHP family): A9F13_13g01100.
9) L-Histidinol <=> L-Histidinal. L-Histidinol + NAD+ <=> L-Histidinal + NADH + H+ (R03012, EC 1.1.1.23). Catalysed by phosphoribosyl-ATP pyrophosphohydrolase / phosphoribosyl-AMP cyclohydrolase / histidinol dehydrogenase: A9F13_03g01078.
10) L-Histidinal <=> L-Histidine. L-Histidinal + H2O + NAD+ <=> L-Histidine + NADH + H+ (R01163, EC 1.1.1.23). Catalysed by phosphoribosyl-ATP pyrophosphohydrolase / phosphoribosyl-AMP cyclohydrolase / histidinol dehydrogenase: A9F13_03g01078.

[Lysine biosynthesis, AAA pathway, 2-oxoglutarate => 2-aminoadipate => lysine (module M00030, complete in this genome)]
1) 2-Oxoglutarate + Acetyl-CoA <=> (R)-2-Hydroxybutane-1,2,4-tricarboxylate. Acetyl-CoA + H2O + 2-Oxoglutarate <=> (R)-2-Hydroxybutane-1,2,4-tricarboxylate + CoA (R00271, EC 2.3.3.14). Catalysed by homocitrate synthase: A9F13_03g01375, A9F13_06g00154.
2) (R)-2-Hydroxybutane-1,2,4-tricarboxylate <=> (Z)-But-1-ene-1,2,4-tricarboxylate. (R)-2-Hydroxybutane-1,2,4-tricarboxylate <=> (Z)-But-1-ene-1,2,4-tricarboxylate + H2O (R03444, EC 4.2.1.-). Catalysed by homoaconitase: A9F13_17g01199.
